# Cardiolipin Biosynthesis CL(i-15:0/21:0/22:0/a-25:0) (SMP0253188)

Organism: Homo sapiens
Category: Metabolite Pathway / Metabolic

## Description
Cardiolipin (CL) is an important component of the inner mitochondrial membrane where it constitutes about 20% of the total lipid composition. It is essential for the optimal function of numerous enzymes that are involved in mitochondrial energy metabolism (Wikipedia). Cardiolipin biosynthesis occurs mainly in the mitochondria, but there also exists an alternative synthesis route for CDP-diacylglycerol that takes place in the endoplasmic reticulum. This second route may supplement this pathway. All membrane-localized enzymes are coloured dark green in the image. First, dihydroxyacetone phosphate (or glycerone phosphate) from glycolysis is used by the cytosolic enzyme glycerol-3-phosphate dehydrogenase [NAD(+)] to synthesize sn-glycerol 3-phosphate. Second, the mitochondrial outer membrane enzyme glycerol-3-phosphate acyltransferase esterifies an acyl-group to the sn-1 position of sn-glycerol 3-phosphate to form 1-acyl-sn-glycerol 3-phosphate (lysophosphatidic acid or LPA). Third, the enzyme 1-acyl-sn-glycerol-3-phosphate acyltransferase converts LPA into phosphatidic acid (PA or 1,2-diacyl-sn-glycerol 3-phosphate) by esterifying an acyl-group to the sn-2 position of the glycerol backbone. PA is then transferred to the inner mitochondrial membrane to continue cardiolipin synthesis. Fourth, magnesium-dependent phosphatidate cytidylyltransferase catalyzes the conversion of PA into CDP-diacylglycerol. Fifth, CDP-diacylglycerol--glycerol-3-phosphate 3-phosphatidyltransferase synthesizes phosphatidylglycerophosphate (PGP). Sixth, phosphatidylglycerophosphatase and protein-tyrosine phosphatase dephosphorylates PGP to form phosphatidylglycerol (PG). Last, cardiolipin synthase catalyzes the synthesis of cardiolipin by transferring a phosphatidyl group from a second CDP-diacylglycerol to PG. It requires a divalent metal cation cofactor.

## Proteins
Glycerol-3-phosphate dehydrogenase [NAD(+)], cytoplasmic (GPD1, P21695); 1-Acyl-sn-glycerol-3-phosphate acyltransferase epsilon (AGPAT5, Q9NUQ2); Phosphatidate cytidylyltransferase 2 (CDS2, O95674); CDP-diacylglycerol--glycerol-3-phosphate 3-phosphatidyltransferase, mitochondrial (PGS1, Q32NB8); Phosphatidylglycerophosphatase and protein-tyrosine phosphatase 1 (PTPMT1, Q8WUK0); Cardiolipin synthase (CRLS1, Q9UJA2); Glycerol-3-phosphate acyltransferase

## Genes in the diagram
GPAM

## Metabolites
Coenzyme A; Cytidine monophosphate; Cytidine triphosphate; Dihydroxyacetone phosphate; Glycerol 3-phosphate; Heneicosanoyl-CoA; Hydrogen Ion; Isopentadecanoyl-CoA; LysoPA(i-15:0/0:0); NAD; NADH; PG(16:0/16:0); Phosphate; Pyrophosphate; Water

## Reactions among these elements
1. Dihydroxyacetone phosphate + NADH => Glycerol 3-phosphate + NAD; enzyme: Glycerol-3-phosphate dehydrogenase [NAD(+)], cytoplasmic (GPD1)
2. Isopentadecanoyl-CoA + Glycerol 3-phosphate => Coenzyme A + LysoPA(i-15:0/0:0); enzyme: Glycerol-3-phosphate acyltransferase

## References
PMID 16678169, PMID 21173190, PMID 22409430, PMID 16460752, PMID 24549054, PMID 7772607, PMID 14702039, PMID 17974005